Cardiolipin Biosynthesis CL(18:2(9Z,12Z)/18:1(9Z)/18:2(9Z,11Z)/16:0) (SMP0657355)

Organism: Rattus norvegicus
Category: Metabolite Pathway / Metabolic
Propagated by homology from SMP0217454

Summary
Cardiolipin (CL) is an important component of the inner mitochondrial membrane where it constitutes about 20% of the total lipid composition. It is essential for the optimal function of numerous enzymes that are involved in mitochondrial energy metabolism (Wikipedia). Cardiolipin biosynthesis occurs mainly in the mitochondria, but there also exists an alternative synthesis route for CDP-diacylglycerol that takes place in the endoplasmic reticulum. This second route may supplement this pathway. All membrane-localized enzymes are coloured dark green in the image. First, dihydroxyacetone phosphate (or glycerone phosphate) from glycolysis is used by the cytosolic enzyme glycerol-3-phosphate dehydrogenase [NAD(+)] to synthesize sn-glycerol 3-phosphate. Second, the mitochondrial outer membrane enzyme glycerol-3-phosphate acyltransferase esterifies an acyl-group to the sn-1 position of sn-glycerol 3-phosphate to form 1-acyl-sn-glycerol 3-phosphate (lysophosphatidic acid or LPA). Third, the enzyme 1-acyl-sn-glycerol-3-phosphate acyltransferase converts LPA into phosphatidic acid (PA or 1,2-diacyl-sn-glycerol 3-phosphate) by esterifying an acyl-group to the sn-2 position of the glycerol backbone. PA is then transferred to the inner mitochondrial membrane to continue cardiolipin synthesis. Fourth, magnesium-dependent phosphatidate cytidylyltransferase catalyzes the conversion of PA into CDP-diacylglycerol. Fifth, CDP-diacylglycerol--glycerol-3-phosphate 3-phosphatidyltransferase synthesizes phosphatidylglycerophosphate (PGP). Sixth, phosphatidylglycerophosphatase and protein-tyrosine phosphatase dephosphorylates PGP to form phosphatidylglycerol (PG). Last, cardiolipin synthase catalyzes the synthesis of cardiolipin by transferring a phosphatidyl group from a second CDP-diacylglycerol to PG. It requires a divalent metal cation cofactor.

References
PMID 15057822, PMID 22673903, PMID 15489334, PMID 15632090